Patatin-like phospholipase domain-containing protein 3 (gene PNPLA3, UniProt Q9NST1, HMDBP00232, locus 22q13.31); also called Acylglycerol O-acyltransferase, Adiponutrin, Calcium-independent phospholipase A2-epsilon, iPLA2-epsilon (part 9 of 28)

Organism: Homo sapiens

Associated metabolites:
TG(20:0/20:5(5Z,8Z,11Z,14Z,17Z)/22:5(4Z,7Z,10Z,13Z,16Z)); TG(20:0/20:5(5Z,8Z,11Z,14Z,17Z)/18:3(9Z,12Z,15Z)); TG(20:0/20:5(5Z,8Z,11Z,14Z,17Z)/18:4(6Z,9Z,12Z,15Z)); TG(20:0/20:5(5Z,8Z,11Z,14Z,17Z)/20:4(8Z,11Z,14Z,17Z)); TG(20:0/20:5(5Z,8Z,11Z,14Z,17Z)/20:5(5Z,8Z,11Z,14Z,17Z)); TG(20:0/20:5(5Z,8Z,11Z,14Z,17Z)/22:5(7Z,10Z,13Z,16Z,19Z)); TG(20:0/20:5(5Z,8Z,11Z,14Z,17Z)/22:6(4Z,7Z,10Z,13Z,16Z,19Z)); TG(20:0/20:5(5Z,8Z,11Z,14Z,17Z)/O-18:0); TG(20:0/22:5(7Z,10Z,13Z,16Z,19Z)/20:0); TG(20:0/22:5(7Z,10Z,13Z,16Z,19Z)/22:0); TG(20:0/22:5(7Z,10Z,13Z,16Z,19Z)/24:0); TG(20:0/22:5(7Z,10Z,13Z,16Z,19Z)/14:1(9Z)); TG(20:0/22:5(7Z,10Z,13Z,16Z,19Z)/16:1(9Z)); TG(20:0/22:5(7Z,10Z,13Z,16Z,19Z)/18:1(11Z)); TG(20:0/22:5(7Z,10Z,13Z,16Z,19Z)/18:1(9Z)); TG(20:0/22:5(7Z,10Z,13Z,16Z,19Z)/20:1(11Z)); TG(20:0/22:5(7Z,10Z,13Z,16Z,19Z)/20:3(5Z,8Z,11Z)); TG(20:0/22:5(7Z,10Z,13Z,16Z,19Z)/22:1(13Z)); TG(20:0/22:5(7Z,10Z,13Z,16Z,19Z)/24:1(15Z)); TG(20:0/22:5(7Z,10Z,13Z,16Z,19Z)/18:2(9Z,12Z)); TG(20:0/22:5(7Z,10Z,13Z,16Z,19Z)/18:3(6Z,9Z,12Z)); TG(20:0/22:5(7Z,10Z,13Z,16Z,19Z)/20:2n6); TG(20:0/22:5(7Z,10Z,13Z,16Z,19Z)/20:3n6); TG(20:0/22:5(7Z,10Z,13Z,16Z,19Z)/20:4(5Z,8Z,11Z,14Z)); TG(20:0/22:5(7Z,10Z,13Z,16Z,19Z)/22:2(13Z,16Z)); TG(20:0/22:5(7Z,10Z,13Z,16Z,19Z)/22:4(7Z,10Z,13Z,16Z)); TG(20:0/22:5(7Z,10Z,13Z,16Z,19Z)/22:5(4Z,7Z,10Z,13Z,16Z)); TG(20:0/22:5(7Z,10Z,13Z,16Z,19Z)/18:3(9Z,12Z,15Z)); TG(20:0/22:5(7Z,10Z,13Z,16Z,19Z)/18:4(6Z,9Z,12Z,15Z)); TG(20:0/22:5(7Z,10Z,13Z,16Z,19Z)/20:4(8Z,11Z,14Z,17Z)); TG(20:0/22:5(7Z,10Z,13Z,16Z,19Z)/20:5(5Z,8Z,11Z,14Z,17Z)); TG(20:0/22:5(7Z,10Z,13Z,16Z,19Z)/22:5(7Z,10Z,13Z,16Z,19Z)); TG(20:0/22:5(7Z,10Z,13Z,16Z,19Z)/22:6(4Z,7Z,10Z,13Z,16Z,19Z)); TG(20:0/22:5(7Z,10Z,13Z,16Z,19Z)/O-18:0); TG(20:0/22:6(4Z,7Z,10Z,13Z,16Z,19Z)/20:0); TG(20:0/22:6(4Z,7Z,10Z,13Z,16Z,19Z)/22:0); TG(20:0/22:6(4Z,7Z,10Z,13Z,16Z,19Z)/24:0); TG(20:0/22:6(4Z,7Z,10Z,13Z,16Z,19Z)/14:1(9Z)); TG(20:0/22:6(4Z,7Z,10Z,13Z,16Z,19Z)/16:1(9Z)); TG(20:0/22:6(4Z,7Z,10Z,13Z,16Z,19Z)/18:1(11Z)); TG(20:0/22:6(4Z,7Z,10Z,13Z,16Z,19Z)/18:1(9Z)); TG(20:0/22:6(4Z,7Z,10Z,13Z,16Z,19Z)/20:1(11Z)); TG(20:0/22:6(4Z,7Z,10Z,13Z,16Z,19Z)/20:3(5Z,8Z,11Z)); TG(20:0/22:6(4Z,7Z,10Z,13Z,16Z,19Z)/22:1(13Z)); TG(20:0/22:6(4Z,7Z,10Z,13Z,16Z,19Z)/24:1(15Z)); TG(20:0/22:6(4Z,7Z,10Z,13Z,16Z,19Z)/18:2(9Z,12Z)); TG(20:0/22:6(4Z,7Z,10Z,13Z,16Z,19Z)/18:3(6Z,9Z,12Z)); TG(20:0/22:6(4Z,7Z,10Z,13Z,16Z,19Z)/20:2n6); TG(20:0/22:6(4Z,7Z,10Z,13Z,16Z,19Z)/20:3n6); TG(20:0/22:6(4Z,7Z,10Z,13Z,16Z,19Z)/20:4(5Z,8Z,11Z,14Z)); TG(20:0/22:6(4Z,7Z,10Z,13Z,16Z,19Z)/22:2(13Z,16Z)); TG(20:0/22:6(4Z,7Z,10Z,13Z,16Z,19Z)/22:4(7Z,10Z,13Z,16Z)); TG(20:0/22:6(4Z,7Z,10Z,13Z,16Z,19Z)/22:5(4Z,7Z,10Z,13Z,16Z)); TG(20:0/22:6(4Z,7Z,10Z,13Z,16Z,19Z)/18:3(9Z,12Z,15Z)); TG(20:0/22:6(4Z,7Z,10Z,13Z,16Z,19Z)/18:4(6Z,9Z,12Z,15Z)); TG(20:0/22:6(4Z,7Z,10Z,13Z,16Z,19Z)/20:4(8Z,11Z,14Z,17Z)); TG(20:0/22:6(4Z,7Z,10Z,13Z,16Z,19Z)/20:5(5Z,8Z,11Z,14Z,17Z)); TG(20:0/22:6(4Z,7Z,10Z,13Z,16Z,19Z)/22:5(7Z,10Z,13Z,16Z,19Z)); TG(20:0/22:6(4Z,7Z,10Z,13Z,16Z,19Z)/22:6(4Z,7Z,10Z,13Z,16Z,19Z)); TG(20:0/22:6(4Z,7Z,10Z,13Z,16Z,19Z)/O-18:0); TG(20:0/O-18:0/20:0); TG(20:0/O-18:0/22:0); TG(20:0/O-18:0/24:0); TG(20:0/O-18:0/14:1(9Z)); TG(20:0/O-18:0/16:1(9Z)); TG(20:0/O-18:0/18:1(11Z)); TG(20:0/O-18:0/18:1(9Z)); TG(20:0/O-18:0/20:1(11Z)); TG(20:0/O-18:0/20:3(5Z,8Z,11Z)); TG(20:0/O-18:0/22:1(13Z)); TG(20:0/O-18:0/24:1(15Z)); TG(20:0/O-18:0/18:2(9Z,12Z)); TG(20:0/O-18:0/18:3(6Z,9Z,12Z)); TG(20:0/O-18:0/20:2n6); TG(20:0/O-18:0/20:3n6); TG(20:0/O-18:0/20:4(5Z,8Z,11Z,14Z)); TG(20:0/O-18:0/22:2(13Z,16Z)); TG(20:0/O-18:0/22:4(7Z,10Z,13Z,16Z)); TG(20:0/O-18:0/22:5(4Z,7Z,10Z,13Z,16Z)); TG(20:0/O-18:0/18:3(9Z,12Z,15Z)); TG(20:0/O-18:0/18:4(6Z,9Z,12Z,15Z)); TG(20:0/O-18:0/20:4(8Z,11Z,14Z,17Z)); TG(20:0/O-18:0/20:5(5Z,8Z,11Z,14Z,17Z)); TG(20:0/O-18:0/22:5(7Z,10Z,13Z,16Z,19Z)); TG(20:0/O-18:0/22:6(4Z,7Z,10Z,13Z,16Z,19Z)); TG(22:0/14:0/22:0); TG(22:0/14:0/24:0); TG(22:0/14:0/14:1(9Z)); TG(22:0/14:0/16:1(9Z)); TG(22:0/14:0/18:1(11Z)); TG(22:0/14:0/18:1(9Z)); TG(22:0/14:0/20:1(11Z)); TG(22:0/14:0/20:3(5Z,8Z,11Z)); TG(22:0/14:0/22:1(13Z)); TG(22:0/14:0/24:1(15Z)); TG(22:0/14:0/18:2(9Z,12Z)); TG(22:0/14:0/18:3(6Z,9Z,12Z)); TG(22:0/14:0/20:2n6); TG(22:0/14:0/20:3n6); TG(22:0/14:0/20:4(5Z,8Z,11Z,14Z)); TG(22:0/14:0/22:2(13Z,16Z)); TG(22:0/14:0/22:4(7Z,10Z,13Z,16Z)); TG(22:0/14:0/22:5(4Z,7Z,10Z,13Z,16Z)); TG(22:0/14:0/18:3(9Z,12Z,15Z)); TG(22:0/14:0/18:4(6Z,9Z,12Z,15Z)); TG(22:0/14:0/20:4(8Z,11Z,14Z,17Z)); TG(22:0/14:0/20:5(5Z,8Z,11Z,14Z,17Z)); TG(22:0/14:0/22:5(7Z,10Z,13Z,16Z,19Z)); TG(22:0/14:0/22:6(4Z,7Z,10Z,13Z,16Z,19Z)); TG(22:0/14:0/O-18:0); TG(22:0/15:0/22:0); TG(22:0/15:0/24:0); TG(22:0/15:0/14:1(9Z)); TG(22:0/15:0/16:1(9Z)); TG(22:0/15:0/18:1(11Z)); TG(22:0/15:0/18:1(9Z)); TG(22:0/15:0/20:1(11Z)); TG(22:0/15:0/20:3(5Z,8Z,11Z)); TG(22:0/15:0/22:1(13Z)); TG(22:0/15:0/24:1(15Z)); TG(22:0/15:0/18:2(9Z,12Z)); TG(22:0/15:0/18:3(6Z,9Z,12Z)); TG(22:0/15:0/20:2n6); TG(22:0/15:0/20:3n6); TG(22:0/15:0/20:4(5Z,8Z,11Z,14Z)); TG(22:0/15:0/22:2(13Z,16Z)); TG(22:0/15:0/22:4(7Z,10Z,13Z,16Z)); TG(22:0/15:0/22:5(4Z,7Z,10Z,13Z,16Z)); TG(22:0/15:0/18:3(9Z,12Z,15Z)); TG(22:0/15:0/18:4(6Z,9Z,12Z,15Z)); TG(22:0/15:0/20:4(8Z,11Z,14Z,17Z)); TG(22:0/15:0/20:5(5Z,8Z,11Z,14Z,17Z)); TG(22:0/15:0/22:5(7Z,10Z,13Z,16Z,19Z)); TG(22:0/15:0/22:6(4Z,7Z,10Z,13Z,16Z,19Z)); TG(22:0/15:0/O-18:0); TG(22:0/16:0/22:0); TG(22:0/16:0/24:0); TG(22:0/16:0/14:1(9Z)); TG(22:0/16:0/16:1(9Z)); TG(22:0/16:0/18:1(11Z)); TG(22:0/16:0/18:1(9Z)); TG(22:0/16:0/20:1(11Z)); TG(22:0/16:0/20:3(5Z,8Z,11Z)); TG(22:0/16:0/22:1(13Z)); TG(22:0/16:0/24:1(15Z)); TG(22:0/16:0/18:2(9Z,12Z)); TG(22:0/16:0/18:3(6Z,9Z,12Z)); TG(22:0/16:0/20:2n6); TG(22:0/16:0/20:3n6); TG(22:0/16:0/20:4(5Z,8Z,11Z,14Z)); TG(22:0/16:0/22:2(13Z,16Z)); TG(22:0/16:0/22:4(7Z,10Z,13Z,16Z)); TG(22:0/16:0/22:5(4Z,7Z,10Z,13Z,16Z)); TG(22:0/16:0/18:3(9Z,12Z,15Z)); TG(22:0/16:0/18:4(6Z,9Z,12Z,15Z)); TG(22:0/16:0/20:4(8Z,11Z,14Z,17Z)); TG(22:0/16:0/20:5(5Z,8Z,11Z,14Z,17Z)); TG(22:0/16:0/22:5(7Z,10Z,13Z,16Z,19Z)); TG(22:0/16:0/22:6(4Z,7Z,10Z,13Z,16Z,19Z)); TG(22:0/16:0/O-18:0); TG(22:0/18:0/22:0); TG(22:0/18:0/24:0); TG(22:0/18:0/14:1(9Z)); TG(22:0/18:0/16:1(9Z)); TG(22:0/18:0/18:1(11Z)); TG(22:0/18:0/18:1(9Z)); TG(22:0/18:0/20:1(11Z)); TG(22:0/18:0/20:3(5Z,8Z,11Z)); TG(22:0/18:0/22:1(13Z)); TG(22:0/18:0/24:1(15Z)); TG(22:0/18:0/18:2(9Z,12Z)); TG(22:0/18:0/18:3(6Z,9Z,12Z)); TG(22:0/18:0/20:2n6); TG(22:0/18:0/20:3n6); TG(22:0/18:0/20:4(5Z,8Z,11Z,14Z)); TG(22:0/18:0/22:2(13Z,16Z)); TG(22:0/18:0/22:4(7Z,10Z,13Z,16Z)); TG(22:0/18:0/22:5(4Z,7Z,10Z,13Z,16Z)); TG(22:0/18:0/18:3(9Z,12Z,15Z)); TG(22:0/18:0/18:4(6Z,9Z,12Z,15Z)); TG(22:0/18:0/20:4(8Z,11Z,14Z,17Z)); TG(22:0/18:0/20:5(5Z,8Z,11Z,14Z,17Z)); TG(22:0/18:0/22:5(7Z,10Z,13Z,16Z,19Z)); TG(22:0/18:0/22:6(4Z,7Z,10Z,13Z,16Z,19Z)); TG(22:0/18:0/O-18:0); TG(22:0/20:0/22:0); TG(22:0/20:0/24:0); TG(22:0/20:0/14:1(9Z)); TG(22:0/20:0/16:1(9Z)); TG(22:0/20:0/18:1(11Z)); TG(22:0/20:0/18:1(9Z)); TG(22:0/20:0/20:1(11Z)); TG(22:0/20:0/20:3(5Z,8Z,11Z)); TG(22:0/20:0/22:1(13Z)); TG(22:0/20:0/24:1(15Z)); TG(22:0/20:0/18:2(9Z,12Z)); TG(22:0/20:0/18:3(6Z,9Z,12Z)); TG(22:0/20:0/20:2n6); TG(22:0/20:0/20:3n6); TG(22:0/20:0/20:4(5Z,8Z,11Z,14Z)); TG(22:0/20:0/22:2(13Z,16Z)); TG(22:0/20:0/22:4(7Z,10Z,13Z,16Z)); TG(22:0/20:0/22:5(4Z,7Z,10Z,13Z,16Z)); TG(22:0/20:0/18:3(9Z,12Z,15Z)); TG(22:0/20:0/18:4(6Z,9Z,12Z,15Z)); TG(22:0/20:0/20:4(8Z,11Z,14Z,17Z)); TG(22:0/20:0/20:5(5Z,8Z,11Z,14Z,17Z)); TG(22:0/20:0/22:5(7Z,10Z,13Z,16Z,19Z)); TG(22:0/20:0/22:6(4Z,7Z,10Z,13Z,16Z,19Z)); TG(22:0/20:0/O-18:0); TG(22:0/22:0/22:0); TG(22:0/22:0/24:0); TG(22:0/22:0/14:1(9Z)); TG(22:0/22:0/16:1(9Z)); TG(22:0/22:0/18:1(11Z)); TG(22:0/22:0/18:1(9Z)); TG(22:0/22:0/20:1(11Z)); TG(22:0/22:0/20:3(5Z,8Z,11Z)); TG(22:0/22:0/22:1(13Z)); TG(22:0/22:0/24:1(15Z)); TG(22:0/22:0/18:2(9Z,12Z)); TG(22:0/22:0/18:3(6Z,9Z,12Z)); TG(22:0/22:0/20:2n6); TG(22:0/22:0/20:3n6); TG(22:0/22:0/20:4(5Z,8Z,11Z,14Z)); TG(22:0/22:0/22:2(13Z,16Z)); TG(22:0/22:0/22:4(7Z,10Z,13Z,16Z)); TG(22:0/22:0/22:5(4Z,7Z,10Z,13Z,16Z)); TG(22:0/22:0/18:3(9Z,12Z,15Z)); TG(22:0/22:0/18:4(6Z,9Z,12Z,15Z)); TG(22:0/22:0/20:4(8Z,11Z,14Z,17Z)); TG(22:0/22:0/20:5(5Z,8Z,11Z,14Z,17Z)); TG(22:0/22:0/22:5(7Z,10Z,13Z,16Z,19Z)); TG(22:0/22:0/22:6(4Z,7Z,10Z,13Z,16Z,19Z)); TG(22:0/22:0/O-18:0); TG(22:0/24:0/22:0); TG(22:0/24:0/24:0); TG(22:0/24:0/14:1(9Z)); TG(22:0/24:0/16:1(9Z)); TG(22:0/24:0/18:1(11Z)); TG(22:0/24:0/18:1(9Z)); TG(22:0/24:0/20:1(11Z)); TG(22:0/24:0/20:3(5Z,8Z,11Z)); TG(22:0/24:0/22:1(13Z)); TG(22:0/24:0/24:1(15Z)); TG(22:0/24:0/18:2(9Z,12Z)); TG(22:0/24:0/18:3(6Z,9Z,12Z)); TG(22:0/24:0/20:2n6); TG(22:0/24:0/20:3n6); TG(22:0/24:0/20:4(5Z,8Z,11Z,14Z)); TG(22:0/24:0/22:2(13Z,16Z)); TG(22:0/24:0/22:4(7Z,10Z,13Z,16Z)); TG(22:0/24:0/22:5(4Z,7Z,10Z,13Z,16Z)); TG(22:0/24:0/18:3(9Z,12Z,15Z)); TG(22:0/24:0/18:4(6Z,9Z,12Z,15Z)); TG(22:0/24:0/20:4(8Z,11Z,14Z,17Z)); TG(22:0/24:0/20:5(5Z,8Z,11Z,14Z,17Z)); TG(22:0/24:0/22:5(7Z,10Z,13Z,16Z,19Z)); TG(22:0/24:0/22:6(4Z,7Z,10Z,13Z,16Z,19Z)); TG(22:0/24:0/O-18:0); TG(22:0/14:1(9Z)/22:0); TG(22:0/14:1(9Z)/24:0); TG(22:0/14:1(9Z)/14:1(9Z)); TG(22:0/14:1(9Z)/16:1(9Z)); TG(22:0/14:1(9Z)/18:1(11Z)); TG(22:0/14:1(9Z)/18:1(9Z)); TG(22:0/14:1(9Z)/20:1(11Z)); TG(22:0/14:1(9Z)/20:3(5Z,8Z,11Z)); TG(22:0/14:1(9Z)/22:1(13Z)); TG(22:0/14:1(9Z)/24:1(15Z)); TG(22:0/14:1(9Z)/18:2(9Z,12Z)); TG(22:0/14:1(9Z)/18:3(6Z,9Z,12Z)); TG(22:0/14:1(9Z)/20:2n6); TG(22:0/14:1(9Z)/20:3n6); TG(22:0/14:1(9Z)/20:4(5Z,8Z,11Z,14Z)); TG(22:0/14:1(9Z)/22:2(13Z,16Z)); TG(22:0/14:1(9Z)/22:4(7Z,10Z,13Z,16Z)); TG(22:0/14:1(9Z)/22:5(4Z,7Z,10Z,13Z,16Z)); TG(22:0/14:1(9Z)/18:3(9Z,12Z,15Z)); TG(22:0/14:1(9Z)/18:4(6Z,9Z,12Z,15Z)); TG(22:0/14:1(9Z)/20:4(8Z,11Z,14Z,17Z)); TG(22:0/14:1(9Z)/20:5(5Z,8Z,11Z,14Z,17Z)); TG(22:0/14:1(9Z)/22:5(7Z,10Z,13Z,16Z,19Z)); TG(22:0/14:1(9Z)/22:6(4Z,7Z,10Z,13Z,16Z,19Z)); TG(22:0/14:1(9Z)/O-18:0); TG(22:0/16:1(9Z)/22:0); TG(22:0/16:1(9Z)/24:0); TG(22:0/16:1(9Z)/14:1(9Z)); TG(22:0/16:1(9Z)/16:1(9Z)); TG(22:0/16:1(9Z)/18:1(11Z)); TG(22:0/16:1(9Z)/18:1(9Z)); TG(22:0/16:1(9Z)/20:1(11Z)); TG(22:0/16:1(9Z)/20:3(5Z,8Z,11Z)); TG(22:0/16:1(9Z)/22:1(13Z)); TG(22:0/16:1(9Z)/24:1(15Z)); TG(22:0/16:1(9Z)/18:2(9Z,12Z)); TG(22:0/16:1(9Z)/18:3(6Z,9Z,12Z)); TG(22:0/16:1(9Z)/20:2n6); TG(22:0/16:1(9Z)/20:3n6); TG(22:0/16:1(9Z)/20:4(5Z,8Z,11Z,14Z)); TG(22:0/16:1(9Z)/22:2(13Z,16Z)); TG(22:0/16:1(9Z)/22:4(7Z,10Z,13Z,16Z)); TG(22:0/16:1(9Z)/22:5(4Z,7Z,10Z,13Z,16Z)); TG(22:0/16:1(9Z)/18:3(9Z,12Z,15Z)); TG(22:0/16:1(9Z)/18:4(6Z,9Z,12Z,15Z)); TG(22:0/16:1(9Z)/20:4(8Z,11Z,14Z,17Z)); TG(22:0/16:1(9Z)/20:5(5Z,8Z,11Z,14Z,17Z)); TG(22:0/16:1(9Z)/22:5(7Z,10Z,13Z,16Z,19Z)); TG(22:0/16:1(9Z)/22:6(4Z,7Z,10Z,13Z,16Z,19Z)); TG(22:0/16:1(9Z)/O-18:0); TG(22:0/18:1(11Z)/22:0); TG(22:0/18:1(11Z)/24:0); TG(22:0/18:1(11Z)/14:1(9Z)); TG(22:0/18:1(11Z)/16:1(9Z)); TG(22:0/18:1(11Z)/18:1(11Z)); TG(22:0/18:1(11Z)/18:1(9Z)); TG(22:0/18:1(11Z)/20:1(11Z)); TG(22:0/18:1(11Z)/20:3(5Z,8Z,11Z)); TG(22:0/18:1(11Z)/22:1(13Z)); TG(22:0/18:1(11Z)/24:1(15Z)); TG(22:0/18:1(11Z)/18:2(9Z,12Z)); TG(22:0/18:1(11Z)/18:3(6Z,9Z,12Z)); TG(22:0/18:1(11Z)/20:2n6); TG(22:0/18:1(11Z)/20:3n6); TG(22:0/18:1(11Z)/20:4(5Z,8Z,11Z,14Z)); TG(22:0/18:1(11Z)/22:2(13Z,16Z)); TG(22:0/18:1(11Z)/22:4(7Z,10Z,13Z,16Z)); TG(22:0/18:1(11Z)/22:5(4Z,7Z,10Z,13Z,16Z)); TG(22:0/18:1(11Z)/18:3(9Z,12Z,15Z)); TG(22:0/18:1(11Z)/18:4(6Z,9Z,12Z,15Z)); TG(22:0/18:1(11Z)/20:4(8Z,11Z,14Z,17Z)); TG(22:0/18:1(11Z)/20:5(5Z,8Z,11Z,14Z,17Z)); TG(22:0/18:1(11Z)/22:5(7Z,10Z,13Z,16Z,19Z)); TG(22:0/18:1(11Z)/22:6(4Z,7Z,10Z,13Z,16Z,19Z)); TG(22:0/18:1(11Z)/O-18:0); TG(22:0/18:1(9Z)/22:0); TG(22:0/18:1(9Z)/24:0); TG(22:0/18:1(9Z)/14:1(9Z)); TG(22:0/18:1(9Z)/16:1(9Z)); TG(22:0/18:1(9Z)/18:1(11Z)); TG(22:0/18:1(9Z)/18:1(9Z)); TG(22:0/18:1(9Z)/20:1(11Z)); TG(22:0/18:1(9Z)/20:3(5Z,8Z,11Z)); TG(22:0/18:1(9Z)/22:1(13Z)); TG(22:0/18:1(9Z)/24:1(15Z)); TG(22:0/18:1(9Z)/18:2(9Z,12Z)); TG(22:0/18:1(9Z)/18:3(6Z,9Z,12Z)); TG(22:0/18:1(9Z)/20:2n6); TG(22:0/18:1(9Z)/20:3n6); TG(22:0/18:1(9Z)/20:4(5Z,8Z,11Z,14Z)); TG(22:0/18:1(9Z)/22:2(13Z,16Z)); TG(22:0/18:1(9Z)/22:4(7Z,10Z,13Z,16Z)); TG(22:0/18:1(9Z)/22:5(4Z,7Z,10Z,13Z,16Z)); TG(22:0/18:1(9Z)/18:3(9Z,12Z,15Z)); TG(22:0/18:1(9Z)/18:4(6Z,9Z,12Z,15Z)); TG(22:0/18:1(9Z)/20:4(8Z,11Z,14Z,17Z)); TG(22:0/18:1(9Z)/20:5(5Z,8Z,11Z,14Z,17Z)); TG(22:0/18:1(9Z)/22:5(7Z,10Z,13Z,16Z,19Z)); TG(22:0/18:1(9Z)/22:6(4Z,7Z,10Z,13Z,16Z,19Z)); TG(22:0/18:1(9Z)/O-18:0); TG(22:0/20:1(11Z)/22:0); TG(22:0/20:1(11Z)/24:0); TG(22:0/20:1(11Z)/14:1(9Z)); TG(22:0/20:1(11Z)/16:1(9Z)); TG(22:0/20:1(11Z)/18:1(11Z)); TG(22:0/20:1(11Z)/18:1(9Z)); TG(22:0/20:1(11Z)/20:1(11Z)); TG(22:0/20:1(11Z)/20:3(5Z,8Z,11Z)); TG(22:0/20:1(11Z)/22:1(13Z)); TG(22:0/20:1(11Z)/24:1(15Z)); TG(22:0/20:1(11Z)/18:2(9Z,12Z)); TG(22:0/20:1(11Z)/18:3(6Z,9Z,12Z)); TG(22:0/20:1(11Z)/20:2n6); TG(22:0/20:1(11Z)/20:3n6); TG(22:0/20:1(11Z)/20:4(5Z,8Z,11Z,14Z)); TG(22:0/20:1(11Z)/22:2(13Z,16Z)); TG(22:0/20:1(11Z)/22:4(7Z,10Z,13Z,16Z)); TG(22:0/20:1(11Z)/22:5(4Z,7Z,10Z,13Z,16Z)); TG(22:0/20:1(11Z)/18:3(9Z,12Z,15Z)); TG(22:0/20:1(11Z)/18:4(6Z,9Z,12Z,15Z)); TG(22:0/20:1(11Z)/20:4(8Z,11Z,14Z,17Z)); TG(22:0/20:1(11Z)/20:5(5Z,8Z,11Z,14Z,17Z)); TG(22:0/20:1(11Z)/22:5(7Z,10Z,13Z,16Z,19Z)); TG(22:0/20:1(11Z)/22:6(4Z,7Z,10Z,13Z,16Z,19Z)); TG(22:0/20:1(11Z)/O-18:0); TG(22:0/20:3(5Z,8Z,11Z)/22:0); TG(22:0/20:3(5Z,8Z,11Z)/24:0); TG(22:0/20:3(5Z,8Z,11Z)/14:1(9Z)); TG(22:0/20:3(5Z,8Z,11Z)/16:1(9Z)); TG(22:0/20:3(5Z,8Z,11Z)/18:1(11Z)); TG(22:0/20:3(5Z,8Z,11Z)/18:1(9Z)); TG(22:0/20:3(5Z,8Z,11Z)/20:1(11Z)); TG(22:0/20:3(5Z,8Z,11Z)/20:3(5Z,8Z,11Z)); TG(22:0/20:3(5Z,8Z,11Z)/22:1(13Z)); TG(22:0/20:3(5Z,8Z,11Z)/24:1(15Z)); TG(22:0/20:3(5Z,8Z,11Z)/18:2(9Z,12Z)); TG(22:0/20:3(5Z,8Z,11Z)/18:3(6Z,9Z,12Z)); TG(22:0/20:3(5Z,8Z,11Z)/20:2n6); TG(22:0/20:3(5Z,8Z,11Z)/20:3n6); TG(22:0/20:3(5Z,8Z,11Z)/20:4(5Z,8Z,11Z,14Z)); TG(22:0/20:3(5Z,8Z,11Z)/22:2(13Z,16Z)); TG(22:0/20:3(5Z,8Z,11Z)/22:4(7Z,10Z,13Z,16Z)); TG(22:0/20:3(5Z,8Z,11Z)/22:5(4Z,7Z,10Z,13Z,16Z)); TG(22:0/20:3(5Z,8Z,11Z)/18:3(9Z,12Z,15Z)); TG(22:0/20:3(5Z,8Z,11Z)/18:4(6Z,9Z,12Z,15Z)); TG(22:0/20:3(5Z,8Z,11Z)/20:4(8Z,11Z,14Z,17Z)); TG(22:0/20:3(5Z,8Z,11Z)/20:5(5Z,8Z,11Z,14Z,17Z)); TG(22:0/20:3(5Z,8Z,11Z)/22:5(7Z,10Z,13Z,16Z,19Z)); TG(22:0/20:3(5Z,8Z,11Z)/22:6(4Z,7Z,10Z,13Z,16Z,19Z)); TG(22:0/20:3(5Z,8Z,11Z)/O-18:0); TG(22:0/22:1(13Z)/22:0); TG(22:0/22:1(13Z)/24:0); TG(22:0/22:1(13Z)/14:1(9Z)); TG(22:0/22:1(13Z)/16:1(9Z)); TG(22:0/22:1(13Z)/18:1(11Z)); TG(22:0/22:1(13Z)/18:1(9Z)); TG(22:0/22:1(13Z)/20:1(11Z)); TG(22:0/22:1(13Z)/20:3(5Z,8Z,11Z)); TG(22:0/22:1(13Z)/22:1(13Z)); TG(22:0/22:1(13Z)/24:1(15Z)); TG(22:0/22:1(13Z)/18:2(9Z,12Z)); TG(22:0/22:1(13Z)/18:3(6Z,9Z,12Z)); TG(22:0/22:1(13Z)/20:2n6); TG(22:0/22:1(13Z)/20:3n6); TG(22:0/22:1(13Z)/20:4(5Z,8Z,11Z,14Z)); TG(22:0/22:1(13Z)/22:2(13Z,16Z)); TG(22:0/22:1(13Z)/22:4(7Z,10Z,13Z,16Z)); TG(22:0/22:1(13Z)/22:5(4Z,7Z,10Z,13Z,16Z)); TG(22:0/22:1(13Z)/18:3(9Z,12Z,15Z)); TG(22:0/22:1(13Z)/18:4(6Z,9Z,12Z,15Z)); TG(22:0/22:1(13Z)/20:4(8Z,11Z,14Z,17Z)); TG(22:0/22:1(13Z)/20:5(5Z,8Z,11Z,14Z,17Z)); TG(22:0/22:1(13Z)/22:5(7Z,10Z,13Z,16Z,19Z)); TG(22:0/22:1(13Z)/22:6(4Z,7Z,10Z,13Z,16Z,19Z)); TG(22:0/22:1(13Z)/O-18:0); TG(22:0/24:1(15Z)/22:0); TG(22:0/24:1(15Z)/24:0); TG(22:0/24:1(15Z)/14:1(9Z)); TG(22:0/24:1(15Z)/16:1(9Z)); TG(22:0/24:1(15Z)/18:1(11Z)); TG(22:0/24:1(15Z)/18:1(9Z)); TG(22:0/24:1(15Z)/20:1(11Z)); TG(22:0/24:1(15Z)/20:3(5Z,8Z,11Z)); TG(22:0/24:1(15Z)/22:1(13Z)); TG(22:0/24:1(15Z)/24:1(15Z)); TG(22:0/24:1(15Z)/18:2(9Z,12Z)); TG(22:0/24:1(15Z)/18:3(6Z,9Z,12Z)); TG(22:0/24:1(15Z)/20:2n6); TG(22:0/24:1(15Z)/20:3n6); TG(22:0/24:1(15Z)/20:4(5Z,8Z,11Z,14Z)); TG(22:0/24:1(15Z)/22:2(13Z,16Z)); TG(22:0/24:1(15Z)/22:4(7Z,10Z,13Z,16Z)); TG(22:0/24:1(15Z)/22:5(4Z,7Z,10Z,13Z,16Z)); TG(22:0/24:1(15Z)/18:3(9Z,12Z,15Z)); TG(22:0/24:1(15Z)/18:4(6Z,9Z,12Z,15Z)); TG(22:0/24:1(15Z)/20:4(8Z,11Z,14Z,17Z)); TG(22:0/24:1(15Z)/20:5(5Z,8Z,11Z,14Z,17Z)); TG(22:0/24:1(15Z)/22:5(7Z,10Z,13Z,16Z,19Z)); TG(22:0/24:1(15Z)/22:6(4Z,7Z,10Z,13Z,16Z,19Z)); TG(22:0/24:1(15Z)/O-18:0); TG(22:0/18:2(9Z,12Z)/22:0); TG(22:0/18:2(9Z,12Z)/24:0); TG(22:0/18:2(9Z,12Z)/14:1(9Z)); TG(22:0/18:2(9Z,12Z)/16:1(9Z)); TG(22:0/18:2(9Z,12Z)/18:1(11Z)); TG(22:0/18:2(9Z,12Z)/18:1(9Z)); TG(22:0/18:2(9Z,12Z)/20:1(11Z)); TG(22:0/18:2(9Z,12Z)/20:3(5Z,8Z,11Z)); TG(22:0/18:2(9Z,12Z)/22:1(13Z)); TG(22:0/18:2(9Z,12Z)/24:1(15Z)); TG(22:0/18:2(9Z,12Z)/18:2(9Z,12Z)); TG(22:0/18:2(9Z,12Z)/18:3(6Z,9Z,12Z)); TG(22:0/18:2(9Z,12Z)/20:2n6); TG(22:0/18:2(9Z,12Z)/20:3n6); TG(22:0/18:2(9Z,12Z)/20:4(5Z,8Z,11Z,14Z)); TG(22:0/18:2(9Z,12Z)/22:2(13Z,16Z)); TG(22:0/18:2(9Z,12Z)/22:4(7Z,10Z,13Z,16Z)); TG(22:0/18:2(9Z,12Z)/22:5(4Z,7Z,10Z,13Z,16Z)); TG(22:0/18:2(9Z,12Z)/18:3(9Z,12Z,15Z)); TG(22:0/18:2(9Z,12Z)/18:4(6Z,9Z,12Z,15Z)); TG(22:0/18:2(9Z,12Z)/20:4(8Z,11Z,14Z,17Z)); TG(22:0/18:2(9Z,12Z)/20:5(5Z,8Z,11Z,14Z,17Z)); TG(22:0/18:2(9Z,12Z)/22:5(7Z,10Z,13Z,16Z,19Z)); TG(22:0/18:2(9Z,12Z)/22:6(4Z,7Z,10Z,13Z,16Z,19Z)); TG(22:0/18:2(9Z,12Z)/O-18:0); TG(22:0/18:3(6Z,9Z,12Z)/22:0); TG(22:0/18:3(6Z,9Z,12Z)/24:0); TG(22:0/18:3(6Z,9Z,12Z)/14:1(9Z)); TG(22:0/18:3(6Z,9Z,12Z)/16:1(9Z)); TG(22:0/18:3(6Z,9Z,12Z)/18:1(11Z)); TG(22:0/18:3(6Z,9Z,12Z)/18:1(9Z)); TG(22:0/18:3(6Z,9Z,12Z)/20:1(11Z)); TG(22:0/18:3(6Z,9Z,12Z)/20:3(5Z,8Z,11Z)); TG(22:0/18:3(6Z,9Z,12Z)/22:1(13Z)); TG(22:0/18:3(6Z,9Z,12Z)/24:1(15Z)); TG(22:0/18:3(6Z,9Z,12Z)/18:2(9Z,12Z)); TG(22:0/18:3(6Z,9Z,12Z)/18:3(6Z,9Z,12Z)); TG(22:0/18:3(6Z,9Z,12Z)/20:2n6); TG(22:0/18:3(6Z,9Z,12Z)/20:3n6); TG(22:0/18:3(6Z,9Z,12Z)/20:4(5Z,8Z,11Z,14Z)); TG(22:0/18:3(6Z,9Z,12Z)/22:2(13Z,16Z)); TG(22:0/18:3(6Z,9Z,12Z)/22:4(7Z,10Z,13Z,16Z)); TG(22:0/18:3(6Z,9Z,12Z)/22:5(4Z,7Z,10Z,13Z,16Z)); TG(22:0/18:3(6Z,9Z,12Z)/18:3(9Z,12Z,15Z)); TG(22:0/18:3(6Z,9Z,12Z)/18:4(6Z,9Z,12Z,15Z)); TG(22:0/18:3(6Z,9Z,12Z)/20:4(8Z,11Z,14Z,17Z)); TG(22:0/18:3(6Z,9Z,12Z)/20:5(5Z,8Z,11Z,14Z,17Z)); TG(22:0/18:3(6Z,9Z,12Z)/22:5(7Z,10Z,13Z,16Z,19Z)); TG(22:0/18:3(6Z,9Z,12Z)/22:6(4Z,7Z,10Z,13Z,16Z,19Z)); TG(22:0/18:3(6Z,9Z,12Z)/O-18:0); TG(22:0/20:2n6/22:0); TG(22:0/20:2n6/24:0); TG(22:0/20:2n6/14:1(9Z)); TG(22:0/20:2n6/16:1(9Z)); TG(22:0/20:2n6/18:1(11Z)); TG(22:0/20:2n6/18:1(9Z)); TG(22:0/20:2n6/20:1(11Z)); TG(22:0/20:2n6/20:3(5Z,8Z,11Z)); TG(22:0/20:2n6/22:1(13Z)); TG(22:0/20:2n6/24:1(15Z)); TG(22:0/20:2n6/18:2(9Z,12Z)); TG(22:0/20:2n6/18:3(6Z,9Z,12Z)); TG(22:0/20:2n6/20:2n6); TG(22:0/20:2n6/20:3n6); TG(22:0/20:2n6/20:4(5Z,8Z,11Z,14Z)); TG(22:0/20:2n6/22:2(13Z,16Z)); TG(22:0/20:2n6/22:4(7Z,10Z,13Z,16Z)); TG(22:0/20:2n6/22:5(4Z,7Z,10Z,13Z,16Z)); TG(22:0/20:2n6/18:3(9Z,12Z,15Z)); TG(22:0/20:2n6/18:4(6Z,9Z,12Z,15Z)); TG(22:0/20:2n6/20:4(8Z,11Z,14Z,17Z)); TG(22:0/20:2n6/20:5(5Z,8Z,11Z,14Z,17Z)); TG(22:0/20:2n6/22:5(7Z,10Z,13Z,16Z,19Z)); TG(22:0/20:2n6/22:6(4Z,7Z,10Z,13Z,16Z,19Z)); TG(22:0/20:2n6/O-18:0); TG(22:0/20:3n6/22:0); TG(22:0/20:3n6/24:0); TG(22:0/20:3n6/14:1(9Z)); TG(22:0/20:3n6/16:1(9Z)); TG(22:0/20:3n6/18:1(11Z)); TG(22:0/20:3n6/18:1(9Z)); TG(22:0/20:3n6/20:1(11Z)); TG(22:0/20:3n6/20:3(5Z,8Z,11Z)); TG(22:0/20:3n6/22:1(13Z)); TG(22:0/20:3n6/24:1(15Z)); TG(22:0/20:3n6/18:2(9Z,12Z)); TG(22:0/20:3n6/18:3(6Z,9Z,12Z)); TG(22:0/20:3n6/20:2n6); TG(22:0/20:3n6/20:3n6); TG(22:0/20:3n6/20:4(5Z,8Z,11Z,14Z)); TG(22:0/20:3n6/22:2(13Z,16Z)); TG(22:0/20:3n6/22:4(7Z,10Z,13Z,16Z)); TG(22:0/20:3n6/22:5(4Z,7Z,10Z,13Z,16Z)); TG(22:0/20:3n6/18:3(9Z,12Z,15Z)); TG(22:0/20:3n6/18:4(6Z,9Z,12Z,15Z)); TG(22:0/20:3n6/20:4(8Z,11Z,14Z,17Z)); TG(22:0/20:3n6/20:5(5Z,8Z,11Z,14Z,17Z)); TG(22:0/20:3n6/22:5(7Z,10Z,13Z,16Z,19Z)); TG(22:0/20:3n6/22:6(4Z,7Z,10Z,13Z,16Z,19Z)); TG(22:0/20:3n6/O-18:0); TG(22:0/20:4(5Z,8Z,11Z,14Z)/22:0); TG(22:0/20:4(5Z,8Z,11Z,14Z)/24:0); TG(22:0/20:4(5Z,8Z,11Z,14Z)/14:1(9Z)); TG(22:0/20:4(5Z,8Z,11Z,14Z)/16:1(9Z)); TG(22:0/20:4(5Z,8Z,11Z,14Z)/18:1(11Z)); TG(22:0/20:4(5Z,8Z,11Z,14Z)/18:1(9Z)); TG(22:0/20:4(5Z,8Z,11Z,14Z)/20:1(11Z)); TG(22:0/20:4(5Z,8Z,11Z,14Z)/20:3(5Z,8Z,11Z)); TG(22:0/20:4(5Z,8Z,11Z,14Z)/22:1(13Z)); TG(22:0/20:4(5Z,8Z,11Z,14Z)/24:1(15Z)); TG(22:0/20:4(5Z,8Z,11Z,14Z)/18:2(9Z,12Z)); TG(22:0/20:4(5Z,8Z,11Z,14Z)/18:3(6Z,9Z,12Z)); TG(22:0/20:4(5Z,8Z,11Z,14Z)/20:2n6); TG(22:0/20:4(5Z,8Z,11Z,14Z)/20:3n6); TG(22:0/20:4(5Z,8Z,11Z,14Z)/20:4(5Z,8Z,11Z,14Z)); TG(22:0/20:4(5Z,8Z,11Z,14Z)/22:2(13Z,16Z)); TG(22:0/20:4(5Z,8Z,11Z,14Z)/22:4(7Z,10Z,13Z,16Z)); TG(22:0/20:4(5Z,8Z,11Z,14Z)/22:5(4Z,7Z,10Z,13Z,16Z)); TG(22:0/20:4(5Z,8Z,11Z,14Z)/18:3(9Z,12Z,15Z)); TG(22:0/20:4(5Z,8Z,11Z,14Z)/18:4(6Z,9Z,12Z,15Z)); TG(22:0/20:4(5Z,8Z,11Z,14Z)/20:4(8Z,11Z,14Z,17Z)); TG(22:0/20:4(5Z,8Z,11Z,14Z)/20:5(5Z,8Z,11Z,14Z,17Z)); TG(22:0/20:4(5Z,8Z,11Z,14Z)/22:5(7Z,10Z,13Z,16Z,19Z)); TG(22:0/20:4(5Z,8Z,11Z,14Z)/22:6(4Z,7Z,10Z,13Z,16Z,19Z)); TG(22:0/20:4(5Z,8Z,11Z,14Z)/O-18:0); TG(22:0/22:2(13Z,16Z)/22:0); TG(22:0/22:2(13Z,16Z)/24:0); TG(22:0/22:2(13Z,16Z)/14:1(9Z)); TG(22:0/22:2(13Z,16Z)/16:1(9Z)); TG(22:0/22:2(13Z,16Z)/18:1(11Z)); TG(22:0/22:2(13Z,16Z)/18:1(9Z)); TG(22:0/22:2(13Z,16Z)/20:1(11Z)); TG(22:0/22:2(13Z,16Z)/20:3(5Z,8Z,11Z)); TG(22:0/22:2(13Z,16Z)/22:1(13Z)); TG(22:0/22:2(13Z,16Z)/24:1(15Z)); TG(22:0/22:2(13Z,16Z)/18:2(9Z,12Z)); TG(22:0/22:2(13Z,16Z)/18:3(6Z,9Z,12Z)); TG(22:0/22:2(13Z,16Z)/20:2n6); TG(22:0/22:2(13Z,16Z)/20:3n6); TG(22:0/22:2(13Z,16Z)/20:4(5Z,8Z,11Z,14Z)); TG(22:0/22:2(13Z,16Z)/22:2(13Z,16Z)); TG(22:0/22:2(13Z,16Z)/22:4(7Z,10Z,13Z,16Z)); TG(22:0/22:2(13Z,16Z)/22:5(4Z,7Z,10Z,13Z,16Z)); TG(22:0/22:2(13Z,16Z)/18:3(9Z,12Z,15Z)); TG(22:0/22:2(13Z,16Z)/18:4(6Z,9Z,12Z,15Z)); TG(22:0/22:2(13Z,16Z)/20:4(8Z,11Z,14Z,17Z)); TG(22:0/22:2(13Z,16Z)/20:5(5Z,8Z,11Z,14Z,17Z)); TG(22:0/22:2(13Z,16Z)/22:5(7Z,10Z,13Z,16Z,19Z)); TG(22:0/22:2(13Z,16Z)/22:6(4Z,7Z,10Z,13Z,16Z,19Z)); TG(22:0/22:2(13Z,16Z)/O-18:0); TG(22:0/22:4(7Z,10Z,13Z,16Z)/22:0); TG(22:0/22:4(7Z,10Z,13Z,16Z)/24:0); TG(22:0/22:4(7Z,10Z,13Z,16Z)/14:1(9Z)); TG(22:0/22:4(7Z,10Z,13Z,16Z)/16:1(9Z)); TG(22:0/22:4(7Z,10Z,13Z,16Z)/18:1(11Z)); TG(22:0/22:4(7Z,10Z,13Z,16Z)/18:1(9Z)); TG(22:0/22:4(7Z,10Z,13Z,16Z)/20:1(11Z)); TG(22:0/22:4(7Z,10Z,13Z,16Z)/20:3(5Z,8Z,11Z)); TG(22:0/22:4(7Z,10Z,13Z,16Z)/22:1(13Z)); TG(22:0/22:4(7Z,10Z,13Z,16Z)/24:1(15Z)); TG(22:0/22:4(7Z,10Z,13Z,16Z)/18:2(9Z,12Z)); TG(22:0/22:4(7Z,10Z,13Z,16Z)/18:3(6Z,9Z,12Z)); TG(22:0/22:4(7Z,10Z,13Z,16Z)/20:2n6); TG(22:0/22:4(7Z,10Z,13Z,16Z)/20:3n6); TG(22:0/22:4(7Z,10Z,13Z,16Z)/20:4(5Z,8Z,11Z,14Z)); TG(22:0/22:4(7Z,10Z,13Z,16Z)/22:2(13Z,16Z)); TG(22:0/22:4(7Z,10Z,13Z,16Z)/22:4(7Z,10Z,13Z,16Z)); TG(22:0/22:4(7Z,10Z,13Z,16Z)/22:5(4Z,7Z,10Z,13Z,16Z)); TG(22:0/22:4(7Z,10Z,13Z,16Z)/18:3(9Z,12Z,15Z)); TG(22:0/22:4(7Z,10Z,13Z,16Z)/18:4(6Z,9Z,12Z,15Z)); TG(22:0/22:4(7Z,10Z,13Z,16Z)/20:4(8Z,11Z,14Z,17Z)); TG(22:0/22:4(7Z,10Z,13Z,16Z)/20:5(5Z,8Z,11Z,14Z,17Z)); TG(22:0/22:4(7Z,10Z,13Z,16Z)/22:5(7Z,10Z,13Z,16Z,19Z)); TG(22:0/22:4(7Z,10Z,13Z,16Z)/22:6(4Z,7Z,10Z,13Z,16Z,19Z)); TG(22:0/22:4(7Z,10Z,13Z,16Z)/O-18:0); TG(22:0/22:5(4Z,7Z,10Z,13Z,16Z)/22:0); TG(22:0/22:5(4Z,7Z,10Z,13Z,16Z)/24:0); TG(22:0/22:5(4Z,7Z,10Z,13Z,16Z)/14:1(9Z)); TG(22:0/22:5(4Z,7Z,10Z,13Z,16Z)/16:1(9Z)); TG(22:0/22:5(4Z,7Z,10Z,13Z,16Z)/18:1(11Z))